Propanoate metabolism in Serratia rubidaea NBRC 103169
Subsystem of AGORA2 Serratia rubidaea NBRC 103169, a genome-scale metabolic model of Serratia rubidaea NBRC 103169, version 2.01. It holds 5 reactions and 11 genes.

- Acetoacetate + ATP + Coenzyme A → Acetoacetyl-CoA + AMP + Diphosphate in the cytosol. Acetoacetyl Coenzyme A:Acetate Coa-Transferase (EC 6.2.1.16), encoded by unknown gene and (SR2_RS19125 or SR2_RS01390 or SR2_RS09660 or SR2_RS13610). Rhea 16120; KEGG R01357; MetaNetX MNXR95136.
- 2-Oxobutanoate + Coenzyme A → Formate + Propanoyl-CoA in the cytosol. 2-Oxobutanoate formate lyase (EC 2.3.1.54), encoded by SR2_RS12515 or SR2_RS06035 or SR2_RS15200. MetaNetX MNXR3938.
- hydrogenphosphate + Propanoyl-CoA → Coenzyme A + Propanoyl phosphate in the cytosol. Phosphate acetyltransferase (EC 2.3.1.8), encoded by SR2_RS08470. MetaNetX MNXR4501.
- ADP + Propanoyl phosphate ⇌ ATP + Propionate in the cytosol. Propionate kinase (EC 2.7.2.1), encoded by SR2_RS08475. MetaNetX MNXR4375.
- ATP + Coenzyme A + Propionate → ADP + hydrogenphosphate + Propanoyl-CoA in the cytosol. Acetate Coenzyme A Ligase (ADP-Forming) (EC 6.2.1.13), encoded by unknown gene and (SR2_RS18040 or SR2_RS11660). MetaNetX MNXR95221.

Genes: SR2_RS19125, SR2_RS01390, SR2_RS09660, SR2_RS13610, SR2_RS18040, SR2_RS11660, SR2_RS12515, SR2_RS06035, SR2_RS15200, SR2_RS08475, SR2_RS08470